# Cardiolipin Biosynthesis CL(20:4(5Z,8Z,11Z,14Z)/20:4(5Z,8Z,11Z,14Z)/18:2(9Z,12Z)/22:6(4Z,7Z,10Z,13Z,16Z,19Z)) (SMP0336273)

Organism: Mus musculus
Category: Metabolite Pathway / Metabolic

## Description
Cardiolipin (CL) is an important component of the inner mitochondrial membrane where it constitutes about 20% of the total lipid composition. It is essential for the optimal function of numerous enzymes that are involved in mitochondrial energy metabolism (Wikipedia). Cardiolipin biosynthesis occurs mainly in the mitochondria, but there also exists an alternative synthesis route for CDP-diacylglycerol that takes place in the endoplasmic reticulum. This second route may supplement this pathway. All membrane-localized enzymes are coloured dark green in the image. First, dihydroxyacetone phosphate (or glycerone phosphate) from glycolysis is used by the cytosolic enzyme glycerol-3-phosphate dehydrogenase [NAD(+)] to synthesize sn-glycerol 3-phosphate. Second, the mitochondrial outer membrane enzyme glycerol-3-phosphate acyltransferase esterifies an acyl-group to the sn-1 position of sn-glycerol 3-phosphate to form 1-acyl-sn-glycerol 3-phosphate (lysophosphatidic acid or LPA). Third, the enzyme 1-acyl-sn-glycerol-3-phosphate acyltransferase converts LPA into phosphatidic acid (PA or 1,2-diacyl-sn-glycerol 3-phosphate) by esterifying an acyl-group to the sn-2 position of the glycerol backbone. PA is then transferred to the inner mitochondrial membrane to continue cardiolipin synthesis. Fourth, magnesium-dependent phosphatidate cytidylyltransferase catalyzes the conversion of PA into CDP-diacylglycerol. Fifth, CDP-diacylglycerol--glycerol-3-phosphate 3-phosphatidyltransferase synthesizes phosphatidylglycerophosphate (PGP). Sixth, phosphatidylglycerophosphatase and protein-tyrosine phosphatase dephosphorylates PGP to form phosphatidylglycerol (PG). Last, cardiolipin synthase catalyzes the synthesis of cardiolipin by transferring a phosphatidyl group from a second CDP-diacylglycerol to PG. It requires a divalent metal cation cofactor.

## References
PMID 3027100, PMID 3755721, PMID 3015943, PMID 1721057, PMID 16682971, PMID 16141072